One subsystem of DL (cumbof/muODE), a genome-scale metabolic model of an organism or community that the file does not name: 5 reactions and 3 genes.

1. (S)-Lactate:ferricytochrome-c 2-oxidoreductase, EC 1.1.2.3
   2 Cytochrome c3+ + L-Lactate => 2 H+ + Pyruvate + 2 Cytochrome c2+  (cytosol)
   Genes: CP102280_1_631

2. pyruvate ferredoxin oxidoreductase, EC 1.2.7.1
   H+ + CO2 + Acetyl-CoA + 2 Reducedferredoxin <=> Pyruvate + CoA + 2 Oxidizedferredoxin  (cytosol)

3. acetyl-CoA:phosphate acetyltransferase, EC 2.3.1.8
   Phosphate + Acetyl-CoA <=> CoA + Acetylphosphate  (cytosol)
   Genes: CP102280_1_1263
   KEGG R00230; MetaNetX MNXR103319

4. ATP:acetate phosphotransferase, EC 2.7.2.1
   ATP + Acetate <=> ADP + Acetylphosphate  (cytosol)
   Genes: CP102280_1_1264
   KEGG R00315; MetaNetX MNXR95269

5. ATP:propanoate phosphotransferase, EC 2.7.2.15, 2.7.2.1
   ATP + Propionate <=> ADP + Propionyl phosphate  (cytosol)
   Genes: CP102280_1_1264
   KEGG R01353; MetaNetX MNXR106946

Subsystem: lactate fermentation to acetate, CO2 and hydrogen (Desulfovibrionales)